Nucleotide metabolism - Marinomonas pontica
KEGG pathway mpon01232
Organism: Marinomonas pontica (Prokaryotes > Bacteria > other Gammaproteobacteria > Marinomonas)
The steps and any description are KEGG's general ones. This genome's genes are matched to them by orthology.
Only part of this genome's gene assignments is listed here.
Class: Pathway map

Deoxyribonucleotide biosynthesis, ADP/GDP/CDP/UDP => dATP/dGTP/dCTP/dUTP (module M00053, complete in this genome)
1) ADP => dADP. dADP + Thioredoxin disulfide + H2O <=> Thioredoxin + ADP (R02017, EC 1.17.4.1). Catalysed by ribonucleoside-diphosphate reductase alpha chain: nrdA (MACH16_21480); ribonucleoside-diphosphate reductase beta chain: nrdB (MACH16_21490).
2) dADP <=> dATP. ATP + dADP <=> ADP + dATP (R01137, EC 2.7.4.6). Catalysed by nucleoside-diphosphate kinase: ndk (MACH16_09420).
3) New starting compound: GDP => dGDP. dGDP + Thioredoxin disulfide + H2O <=> GDP + Thioredoxin (R02019, EC 1.17.4.1). Catalysed by ribonucleoside-diphosphate reductase alpha chain: nrdA; ribonucleoside-diphosphate reductase beta chain: nrdB.
4) dGDP <=> dGTP. ATP + dGDP <=> ADP + dGTP (R01857, EC 2.7.4.6). Catalysed by nucleoside-diphosphate kinase: ndk.
5) New starting compound: CDP => dCDP. dCDP + Thioredoxin disulfide + H2O <=> Thioredoxin + CDP (R02024, EC 1.17.4.1). Catalysed by ribonucleoside-diphosphate reductase alpha chain: nrdA; ribonucleoside-diphosphate reductase beta chain: nrdB.
6) dCDP <=> dCTP. ATP + dCDP <=> ADP + dCTP (R02326, EC 2.7.4.6). Catalysed by nucleoside-diphosphate kinase: ndk.
7) New starting compound: UDP <=> dUDP. dUDP + Thioredoxin disulfide + H2O <=> Thioredoxin + UDP (R02018, EC 1.17.4.1). Catalysed by ribonucleoside-diphosphate reductase alpha chain: nrdA; ribonucleoside-diphosphate reductase beta chain: nrdB.
8) dUDP <=> dUTP. ATP + dUDP <=> ADP + dUTP (R02331, EC 2.7.4.6). Catalysed by nucleoside-diphosphate kinase: ndk.

Pyrimidine deoxyribonucleotide biosynthesis, UDP => dTTP (module M00938, complete in this genome)
1) UDP <=> dUDP. Reaction R02018 (nrdA, nrdB), as in step 7 of module M00053.
2) dUDP <=> dUTP. Reaction R02331 (ndk), as in step 8 of module M00053.
3) dUTP => dUMP. dUTP + H2O <=> dUMP + Diphosphate (R02100, EC 3.6.1.23). Catalysed by dUTP diphosphatase: dut (MACH16_03770).
4) dUMP => dTMP. dUMP + 5,10-Methylenetetrahydrofolate <=> Dihydrofolate + dTMP (R02101, EC 2.1.1.45). Catalysed by thymidylate synthase: thyA (MACH16_26150).
5) dTMP => dTDP. ATP + dTMP <=> ADP + dTDP (R02094, EC 2.7.4.9). Catalysed by dTMP kinase: tmk (MACH16_16530).
6) dTDP <=> dTTP. ATP + dTDP <=> ADP + dTTP (R02093, EC 2.7.4.6). Catalysed by nucleoside-diphosphate kinase: ndk.

Guanine ribonucleotide biosynthesis, IMP => GDP,GTP (module M00050, complete in this genome)
1) IMP => Xanthosine 5'-phosphate. IMP + NAD+ + H2O <=> Xanthosine 5'-phosphate + NADH + H+ (R01130, EC 1.1.1.205). Catalysed by IMP dehydrogenase: guaB (MACH16_04440).
2) Xanthosine 5'-phosphate => GMP. ATP + Xanthosine 5'-phosphate + Ammonia <=> AMP + Diphosphate + GMP (R01230, EC 6.3.5.2). Catalysed by GMP synthase (glutamine-hydrolysing): guaA (MACH16_04450). Alternatively: ATP + Xanthosine 5'-phosphate + L-Glutamine + H2O <=> AMP + Diphosphate + GMP + L-Glutamate (R01231, EC 6.3.5.2). Catalysed by GMP synthase (glutamine-hydrolysing): guaA.
3) GMP <=> GDP. ATP + GMP <=> ADP + GDP (R00332, EC 2.7.4.8). Catalysed by guanylate kinase: gmk (MACH16_31480).
4) GDP <=> GTP. ATP + GDP <=> ADP + GTP (R00330, EC 2.7.4.6). Catalysed by nucleoside-diphosphate kinase: ndk.

Pyrimidine ribonucleotide biosynthesis, UMP => UDP/UTP,CDP/CTP (module M00052, complete in this genome)
1) UMP <=> UDP. ATP + UMP <=> ADP + UDP (R00158, EC 2.7.4.22). Catalysed by uridylate kinase: pyrH (MACH16_08690).
2) UDP <=> UTP. ATP + UDP <=> ADP + UTP (R00156, EC 2.7.4.6). Catalysed by nucleoside-diphosphate kinase: ndk.
3) UTP => CTP. ATP + UTP + Ammonia <=> ADP + Orthophosphate + CTP (R00571, EC 6.3.4.2). Catalysed by CTP synthase: pyrG (MACH16_08930). Alternatively: ATP + UTP + L-Glutamine + H2O <=> ADP + Orthophosphate + CTP + L-Glutamate (R00573, EC 6.3.4.2). Catalysed by CTP synthase: pyrG.
4) CTP <=> CDP. ATP + CDP <=> ADP + CTP (R00570, EC 2.7.4.6). Catalysed by nucleoside-diphosphate kinase: ndk.

Adenine ribonucleotide degradation, AMP => Urate (module M00958, complete in this genome)
1) AMP => IMP. Reaction R00181.
2) IMP => Inosine. IMP + H2O <=> Inosine + Orthophosphate (R01126, EC 3.1.3.5). Catalysed by 5'/3'-nucleotidase: surE (MACH16_08990); 5'-nucleotidase / UDP-sugar diphosphatase: nutA (MACH16_31050).
3) From the substrate of step 1: AMP => Adenosine. AMP + H2O <=> Adenosine + Orthophosphate (R00183, EC 3.1.3.5). Catalysed by 5'/3'-nucleotidase: surE; 5'-nucleotidase / UDP-sugar diphosphatase: nutA.
4) Adenosine => Inosine. Adenosine + H2O <=> Inosine + Ammonia (R01560, EC 3.5.4.4). Catalysed by purine-nucleoside/S-methyl-5'-thioadenosine phosphorylase / adenosine deaminase: MACH16_06910.
5) Inosine <=> Hypoxanthine. Inosine + Orthophosphate <=> Hypoxanthine + alpha-D-Ribose 1-phosphate (R01863, EC 2.4.2.1). Catalysed by purine-nucleoside/S-methyl-5'-thioadenosine phosphorylase / adenosine deaminase: MACH16_06910; purine/pyrimidine-nucleoside phosphorylase: MACH16_11870.
6) Hypoxanthine => Xanthine. Hypoxanthine + NAD+ + H2O <=> Xanthine + NADH + H+ (R01768, EC 1.17.1.4). Catalysed by xanthine dehydrogenase small subunit: MACH16_19110; xanthine dehydrogenase large subunit: xdhB (MACH16_19100).
7) Xanthine => Urate. Xanthine + NAD+ + H2O <=> Urate + NADH + H+ (R02103, EC 1.17.1.4). Catalysed by xanthine dehydrogenase small subunit: MACH16_19110; xanthine dehydrogenase large subunit: xdhB.

Adenine ribonucleotide biosynthesis, IMP => ADP,ATP (module M00049, complete in this genome)
1) IMP => N6-(1,2-Dicarboxyethyl)-AMP. GTP + IMP + L-Aspartate <=> GDP + Orthophosphate + N6-(1,2-Dicarboxyethyl)-AMP (R01135, EC 6.3.4.4). Catalysed by adenylosuccinate synthase: purA (MACH16_18520).
2) N6-(1,2-Dicarboxyethyl)-AMP => AMP. N6-(1,2-Dicarboxyethyl)-AMP <=> Fumarate + AMP (R01083, EC 4.3.2.2). Catalysed by adenylosuccinate lyase: MACH16_23020.
3) AMP <=> ADP. ATP + AMP <=> 2 ADP (R00127, EC 2.7.4.3). Catalysed by adenylate kinase: adK (MACH16_08510).
4) ADP <=> ATP. ATP + NDP <=> ADP + Nucleoside triphosphate (R00331, EC 2.7.4.6). Catalysed by nucleoside-diphosphate kinase: ndk.

Guanine ribonucleotide degradation, GMP => Urate (module M00959, complete in this genome)
1) GMP => Guanosine. GMP + H2O <=> Guanosine + Orthophosphate (R01227, EC 3.1.3.5). Catalysed by 5'/3'-nucleotidase: surE; 5'-nucleotidase / UDP-sugar diphosphatase: nutA.
2) Guanosine <=> Guanine. Guanosine + Orthophosphate <=> Guanine + alpha-D-Ribose 1-phosphate (R02147, EC 2.4.2.1). Catalysed by purine-nucleoside/S-methyl-5'-thioadenosine phosphorylase / adenosine deaminase: MACH16_06910; purine/pyrimidine-nucleoside phosphorylase: MACH16_11870.
3) Guanine => Xanthine. Guanine + H2O <=> Xanthine + Ammonia (R01676, EC 3.5.4.3). Catalysed by guanine deaminase: guaD (MACH16_11640).
4) Xanthine => Urate. Reaction R02103 (MACH16_19110, xdhB), as in step 7 of module M00958.

Further reactions
  AMP => Adenine. AMP + H2O <=> Adenine + D-Ribose 5-phosphate (R00182, EC 3.2.2.4). Catalysed by pyrimidine/purine-5'-nucleotide nucleosidase: MACH16_26660.
  Adenine <=> AMP. AMP + Diphosphate <=> Adenine + 5-Phospho-alpha-D-ribose 1-diphosphate (R00190, EC 2.4.2.7). Catalysed by adenine phosphoribosyltransferase: apt (MACH16_16220).
  Adenine => Hypoxanthine. Adenine + H2O <=> Hypoxanthine + Ammonia (R01244, EC 3.5.4.2). Catalysed by adenine deaminase: MACH16_13050.
  Hypoxanthine => IMP. IMP + Diphosphate <=> Hypoxanthine + 5-Phospho-alpha-D-ribose 1-diphosphate (R01132, EC 2.4.2.8). Catalysed by hypoxanthine phosphoribosyltransferase: MACH16_12080.
  dGTP => Deoxyguanosine. dGTP + H2O <=> Deoxyguanosine + Triphosphate (R01856, EC 3.1.5.1). Catalysed by dGTPase: MACH16_21270.
  dGMP => Deoxyguanosine. dGMP + H2O <=> Deoxyguanosine + Orthophosphate (R01968, EC 3.1.3.5). Catalysed by 5'/3'-nucleotidase: surE; 5'-nucleotidase / UDP-sugar diphosphatase: nutA.
  Guanine => GMP. GMP + Diphosphate <=> Guanine + 5-Phospho-alpha-D-ribose 1-diphosphate (R01229, EC 2.4.2.22, 2.4.2.8). Catalysed by hypoxanthine phosphoribosyltransferase: MACH16_12080; xanthine phosphoribosyltransferase: gpt (MACH16_27140).
  dGMP <=> dGDP. ATP + dGMP <=> ADP + dGDP (R02090, EC 2.7.4.8). Catalysed by guanylate kinase: gmk.
  CMP => Cytosine. CMP + H2O <=> Cytosine + D-Ribose 5-phosphate (R00510, EC 3.2.2.10). Catalysed by pyrimidine/purine-5'-nucleotide nucleosidase: MACH16_26660.
  Cytosine => Uracil. Cytosine + H2O <=> Uracil + Ammonia (R00974, EC 3.5.4.1). Catalysed by cytosine/creatinine deaminase: codA (MACH16_11280).
  Uracil => UMP. UMP + Diphosphate <=> Uracil + 5-Phospho-alpha-D-ribose 1-diphosphate (R00966, EC 2.4.2.9). Catalysed by uracil phosphoribosyltransferase: upp (MACH16_24410); pyrimidine operon attenuation protein / uracil phosphoribosyltransferase: pyrR (MACH16_03470).
  UMP => Uridine. UMP + H2O <=> Uridine + Orthophosphate (R00963, EC 3.1.3.5, 3.1.3.-). Catalysed by 5'/3'-nucleotidase: surE; pyrimidine 5'-nucleotidase: yjjG (MACH16_16370); 5'-nucleotidase / UDP-sugar diphosphatase: nutA.
  Uridine => UMP. ATP + Uridine <=> ADP + UMP (R00964, EC 2.7.1.48). Catalysed by uridine kinase: udk (MACH16_05100).
  UMP => Uracil. UMP + H2O <=> Uracil + D-Ribose 5-phosphate (R12955, EC 3.2.2.10). Catalysed by pyrimidine/purine-5'-nucleotide nucleosidase: MACH16_26660.
  Uridine => UMP. GTP + Uridine <=> GDP + UMP (R00968, EC 2.7.1.48). Catalysed by uridine kinase: udk.
  Uridine <=> Uracil. Uridine + Orthophosphate <=> Uracil + alpha-D-Ribose 1-phosphate (R01876, EC 2.4.2.2). Catalysed by purine/pyrimidine-nucleoside phosphorylase: MACH16_11870.
  CMP => Cytidine. CMP + H2O <=> Cytidine + Orthophosphate (R00511, EC 3.1.3.5, 3.1.3.-). Catalysed by 5'/3'-nucleotidase: surE; pyrimidine 5'-nucleotidase: yjjG; 5'-nucleotidase / UDP-sugar diphosphatase: nutA.
  Cytidine => CMP. ATP + Cytidine <=> ADP + CMP (R00513, EC 2.7.1.48). Catalysed by uridine kinase: udk.
  CMP <=> CDP. ATP + CMP <=> ADP + CDP (R00512, EC 2.7.4.25). Catalysed by CMP/dCMP kinase: cmk (MACH16_20300).
  Cytidine => CMP. GTP + Cytidine <=> GDP + CMP (R00517, EC 2.7.1.48). Catalysed by uridine kinase: udk.
  Cytidine => Uridine. Cytidine + H2O <=> Uridine + Ammonia (R01878, EC 3.5.4.5). Catalysed by cytidine deaminase: MACH16_03870.
  Cytidine <=> Cytosine. Cytidine + Orthophosphate <=> Cytosine + alpha-D-Ribose 1-phosphate (R02296, EC 2.4.2.2). Catalysed by purine/pyrimidine-nucleoside phosphorylase: MACH16_11870.
  dUMP => dUDP. ATP + dUMP <=> ADP + dUDP (R02098, EC 2.7.4.9). Catalysed by dTMP kinase: tmk.
  dUMP => Deoxyuridine. dUMP + H2O <=> Deoxyuridine + Orthophosphate (R02102, EC 3.1.3.5, 3.1.3.-). Catalysed by 5'/3'-nucleotidase: surE; pyrimidine 5'-nucleotidase: yjjG; 5'-nucleotidase / UDP-sugar diphosphatase: nutA.
  Deoxyuridine => dUMP. ATP + Deoxyuridine <=> ADP + dUMP (R02099, EC 2.7.1.21). Catalysed by thymidine kinase: tdk (MACH16_20620).
  dCMP => Deoxycytidine. dCMP + H2O <=> Deoxycytidine + Orthophosphate (R01664, EC 3.1.3.5, 3.1.3.-). Catalysed by 5'/3'-nucleotidase: surE; pyrimidine 5'-nucleotidase: yjjG; 5'-nucleotidase / UDP-sugar diphosphatase: nutA.
  dCMP <=> dCDP. ATP + dCMP <=> ADP + dCDP (R01665, EC 2.7.4.25). Catalysed by CMP/dCMP kinase: cmk.
  Deoxycytidine => Deoxyuridine. Deoxycytidine + H2O <=> Deoxyuridine + Ammonia (R02485, EC 3.5.4.5). Catalysed by cytidine deaminase: MACH16_03870.
  dCTP => dUTP. dCTP + H2O <=> dUTP + Ammonia (R02325, EC 3.5.4.13). Catalysed by dCTP deaminase: dcd (MACH16_10970).
  dTMP => Thymidine. dTMP + H2O <=> Thymidine + Orthophosphate (R01569, EC 3.1.3.5, 3.1.3.-). Catalysed by 5'/3'-nucleotidase: surE; pyrimidine 5'-nucleotidase: yjjG; 5'-nucleotidase / UDP-sugar diphosphatase: nutA.
  Thymidine => dTMP. ATP + Thymidine <=> ADP + dTMP (R01567, EC 2.7.1.21). Catalysed by thymidine kinase: tdk.
  dTMP => Thymine. dTMP + H2O <=> Thymine + 2-Deoxy-D-ribose 1-phosphate (R12956, EC 3.2.2.10). Catalysed by pyrimidine/purine-5'-nucleotide nucleosidase: MACH16_26660.
  Thymidine <=> Thymine. Thymidine + Orthophosphate <=> Thymine + 2-Deoxy-D-ribose 1-phosphate (R01570, EC 2.4.2.2). Catalysed by purine/pyrimidine-nucleoside phosphorylase: MACH16_11870.
  dTTP => dTMP. dTTP + H2O <=> dTMP + Diphosphate (R11323, EC 3.6.1.9, 3.6.1.-). Catalysed by nucleoside triphosphate diphosphatase: MACH16_08490; nucleoside triphosphate pyrophosphatase: maf-2 (MACH16_13220).
  Inosine <=> IMP. ATP + Inosine <=> ADP + IMP (R01131, EC 2.7.1.73). Catalysed by inosine kinase: gsk (MACH16_22620).
  Adenosine <=> Adenine. Adenosine + Orthophosphate <=> Adenine + alpha-D-Ribose 1-phosphate (R01561, EC 2.4.2.1). Catalysed by purine-nucleoside/S-methyl-5'-thioadenosine phosphorylase / adenosine deaminase: MACH16_06910; purine/pyrimidine-nucleoside phosphorylase: MACH16_11870.
  Xanthine => Xanthosine 5'-phosphate. Xanthosine 5'-phosphate + Diphosphate <=> Xanthine + 5-Phospho-alpha-D-ribose 1-diphosphate (R02142, EC 2.4.2.22, 2.4.2.8). Catalysed by hypoxanthine phosphoribosyltransferase: MACH16_12080; xanthine phosphoribosyltransferase: gpt.
  Xanthosine 5'-phosphate => Xanthosine. Xanthosine 5'-phosphate + H2O <=> Xanthosine + Orthophosphate (R02719, EC 3.1.3.5). Catalysed by 5'/3'-nucleotidase: surE; 5'-nucleotidase / UDP-sugar diphosphatase: nutA.
  Xanthosine <=> Xanthine. Xanthosine + Orthophosphate <=> Xanthine + alpha-D-Ribose 1-phosphate (R02297, EC 2.4.2.1). Catalysed by purine/pyrimidine-nucleoside phosphorylase: MACH16_11870.
  ATP => AMP. ATP + H2O <=> AMP + Diphosphate (R00087, EC 3.6.1.9). Catalysed by nucleoside triphosphate diphosphatase: MACH16_08490.
  GTP => GMP. GTP + H2O <=> GMP + Diphosphate (R00426, EC 3.6.1.9). Catalysed by nucleoside triphosphate diphosphatase: MACH16_08490.
  UTP => UMP. UTP + H2O <=> UMP + Diphosphate (R00662, EC 3.6.1.9, 3.6.1.-). Catalysed by nucleoside triphosphate diphosphatase: MACH16_08490; nucleoside triphosphate pyrophosphatase: maf-2.
  CTP => CMP. CTP + H2O <=> CMP + Diphosphate (R00515, EC 3.6.1.9, 3.6.1.-). Catalysed by nucleoside triphosphate diphosphatase: MACH16_08490; nucleoside triphosphate pyrophosphatase: maf-2.
  Guanosine <=> GMP. ATP + Guanosine <=> ADP + GMP (R01228, EC 2.7.1.73). Catalysed by inosine kinase: gsk.
  XTP => Xanthosine 5'-phosphate. XTP + H2O <=> Xanthosine 5'-phosphate + Diphosphate (R02720, EC 3.6.1.66). Catalysed by XTP/dITP diphosphohydrolase: MACH16_30860.
  dIDP <=> dITP. ATP + dIDP <=> ADP + dITP (R03530, EC 2.7.4.6). Catalysed by nucleoside-diphosphate kinase: ndk.
  dITP => 2'-Deoxyinosine 5'-phosphate. dITP + H2O <=> 2'-Deoxyinosine 5'-phosphate + Diphosphate (R03531, EC 3.6.1.66). Catalysed by XTP/dITP diphosphohydrolase: MACH16_30860.
  2'-Deoxyinosine 5'-phosphate => Deoxyinosine. 2'-Deoxyinosine 5'-phosphate + H2O <=> Deoxyinosine + Orthophosphate (R12958, EC 3.1.3.5). Catalysed by 5'/3'-nucleotidase: surE; 5'-nucleotidase / UDP-sugar diphosphatase: nutA.
  XTP => XDP. XTP + H2O <=> XDP + Orthophosphate (R12589, EC 3.6.1.73). Catalysed by inosine/xanthosine triphosphatase: MACH16_16350.
  ITP => IDP. ITP + H2O <=> IDP + Orthophosphate (R00719, EC 3.6.1.73). Catalysed by inosine/xanthosine triphosphatase: MACH16_16350.
  IDP <=> ITP. ATP + IDP <=> ADP + ITP (R00722, EC 2.7.4.6). Catalysed by nucleoside-diphosphate kinase: ndk.
  dAMP <=> dADP. ATP + dAMP <=> ADP + dADP (R01547, EC 2.7.4.3). Catalysed by adenylate kinase: adK.
  dAMP => Deoxyadenosine. dAMP + H2O <=> Deoxyadenosine + Orthophosphate (R02088, EC 3.1.3.5). Catalysed by 5'/3'-nucleotidase: surE; 5'-nucleotidase / UDP-sugar diphosphatase: nutA.

Modules complete in this genome
  Adenine ribonucleotide biosynthesis, IMP => ADP,ATP (M00049)
  Guanine ribonucleotide biosynthesis, IMP => GDP,GTP (M00050)
  Pyrimidine ribonucleotide biosynthesis, UMP => UDP/UTP,CDP/CTP (M00052)
  Deoxyribonucleotide biosynthesis, ADP/GDP/CDP/UDP => dATP/dGTP/dCTP/dUTP (M00053)
  Pyrimidine deoxyribonucleotide biosynthesis, UDP => dTTP (M00938)
  Guanine ribonucleotide degradation, GMP => Urate (M00959)
  Adenine ribonucleotide degradation, AMP => Urate (M00958)
